A KEGG organism pathway
Organism: Methanothermobacter sp. EMTCatA1 (Prokaryotes > Archaea > Methanobacteriota > Methanothermobacter)
The steps and any description are KEGG's general ones. This genome's genes are matched to them by orthology.

Reactions:
  D-Glucose 1-phosphate => UDP-glucose. UTP + D-Glucose 1-phosphate <=> Diphosphate + UDP-glucose (R00289, EC 2.7.7.9). Catalysed by UTP--glucose-1-phosphate uridylyltransferase: gtaB (tca_00604).
  D-Ribulose 1-phosphate <=> Glycerone phosphate + Glycolaldehyde (R12696, EC 4.1.2.17). Catalysed by L-fuculose-phosphate aldolase: fucA (tca_01359).

The pathway described above: Pentose and glucuronate interconversions - Methanothermobacter sp. EMTCatA1
KEGG pathway mete00040
Class: Metabolism > Carbohydrate metabolism
